Path2Models BMID000000141285: genome-scale metabolic model of Escherichia coli O9:H4 (strain HS)
Generated automatically from KEGG and MetaCyc with the SuBliMinaL Toolbox for the Path2Models project (PMID 24180668). The file also holds 2252 placeholder transport steps without genes, one for each metabolite, which are not listed.

The model has 2387 reactions, 4439 metabolites and 2139 genes. Metabolites by compartment: intracellular 2203, extracellular 2203, biomass 33.
The model assigns no subsystems; reactions are grouped by the KEGG pathway of their KEGG reaction, so a group may be only a fragment of its pathway. Arrows are two-way because the pipeline did not curate directions.

Subsystems (reactions, genes):
- Reactions with no subsystem: 976, 762
- Purine metabolism: 112, 157
- Pyrimidine metabolism: 95, 102
- Arginine and proline metabolism: 58, 91
- Glycolysis / Gluconeogenesis: 46, 103
- Amino sugar and nucleotide sugar metabolism: 46, 67
- Pyruvate metabolism: 44, 93
- Fatty acid biosynthesis: 44, 15
- Cysteine and methionine metabolism: 38, 48
- Glyoxylate and dicarboxylate metabolism: 37, 88
- Glycine, serine and threonine metabolism: 35, 66
- Fatty acid degradation: 35, 27
- Porphyrin and chlorophyll metabolism: 35, 43
- Galactose metabolism: 34, 48
- Phenylalanine, tyrosine and tryptophan biosynthesis: 34, 42
- Phenylalanine metabolism: 34, 62
- Starch and sucrose metabolism: 32, 42
- Alanine, aspartate and glutamate metabolism: 32, 67
- Glycerophospholipid metabolism: 32, 52
- Pentose phosphate pathway: 31, 67
- Fructose and mannose metabolism: 31, 58
- Methane metabolism: 29, 94
- Ubiquinone and other terpenoid-quinone biosynthesis: 29, 35
- Folate biosynthesis: 29, 30
- Carbon fixation pathways in prokaryotes: 28, 84
- Pentose and glucuronate interconversions: 27, 44
- Butanoate metabolism: 26, 62
- One carbon pool by folate: 26, 24
- Nicotinate and nicotinamide metabolism: 26, 33
- Citrate cycle (TCA cycle): 25, 51
- Fatty acid elongation: 25, 18
- Pantothenate and CoA biosynthesis: 24, 47
- Tyrosine metabolism: 24, 30
- Valine, leucine and isoleucine biosynthesis: 24, 33
- Aminoacyl-tRNA biosynthesis: 23, 52
- Propanoate metabolism: 22, 39
- Glutathione metabolism: 22, 30
- Nitrogen metabolism: 22, 46
- Lipopolysaccharide biosynthesis: 21, 29
- Carbon fixation in photosynthetic organisms: 20, 47
- Valine, leucine and isoleucine degradation: 19, 20
- Biotin metabolism: 19, 19
- Vitamin B6 metabolism: 18, 18
- Terpenoid backbone biosynthesis: 16, 24
- Sulfur metabolism: 16, 27
- Lysine biosynthesis: 16, 25
- Ascorbate and aldarate metabolism: 15, 32
- Benzoate degradation: 15, 26
- Peptidoglycan biosynthesis: 14, 25
- Selenocompound metabolism: 14, 25
- Thiamine metabolism: 14, 16
- Riboflavin metabolism: 13, 18
- beta-Alanine metabolism: 12, 21
- Glycerolipid metabolism: 12, 24
- alpha-Linolenic acid metabolism: 12, 14
- Biosynthesis of unsaturated fatty acids: 11, 14
- Cyanoamino acid metabolism: 10, 15
- Histidine metabolism: 10, 16
- Aminobenzoate degradation: 9, 14
- Tryptophan metabolism: 8, 15
- Dioxin degradation: 8, 13
- Chlorocyclohexane and chlorobenzene degradation: 8, 4
- Taurine and hypotaurine metabolism: 8, 18
- Streptomycin biosynthesis: 8, 17
- Inositol phosphate metabolism: 7, 6
- Lysine degradation: 7, 16
- D-Glutamine and D-glutamate metabolism: 7, 21
- Tropane, piperidine and pyridine alkaloid biosynthesis: 7, 10
- Xylene degradation: 7, 13
- C5-Branched dibasic acid metabolism: 6, 18
- Phosphonate and phosphinate metabolism: 6, 9
- Lipoic acid metabolism: 6, 4
- Steroid degradation: 6, 2
- Toluene degradation: 5, 7
- Phenylpropanoid biosynthesis: 5, 2
- Geraniol degradation: 4, 5
- Polyketide sugar unit biosynthesis: 4, 13
- Ether lipid metabolism: 4, 1
- Arachidonic acid metabolism: 4, 4
- Sphingolipid metabolism: 4, 3
- Chloroalkane and chloroalkene degradation: 4, 6
- Nitrotoluene degradation: 4, 7
- Biosynthesis of siderophore group nonribosomal peptides: 3, 9
- Glucosinolate biosynthesis: 3, 4
- Isoquinoline alkaloid biosynthesis: 3, 6
- Butirosin and neomycin biosynthesis: 3, 6
- Retinol metabolism: 3, 3
- Novobiocin biosynthesis: 2, 6
- Caprolactam degradation: 2, 7
- Fluorobenzoate degradation: 2, 1
- D-Alanine metabolism: 2, 10
- Naphthalene degradation: 2, 4
- Ethylbenzene degradation: 2, 4
- Limonene and pinene degradation: 2, 3
- Synthesis and degradation of ketone bodies: 1, 2
- Styrene degradation: 1, 2
- Benzoxazinoid biosynthesis: 1, 3
- Biosynthesis of vancomycin group antibiotics: 1, 4
- Tetracycline biosynthesis: 1, 4
- Aflatoxin biosynthesis: 1, 4
- Biosynthesis of type II polyketide products: 1, 2
- Linoleic acid metabolism: 1, 1
- Zeatin biosynthesis: 1, 1
- Glycosaminoglycan degradation: 1, 1
- Penicillin and cephalosporin biosynthesis: 1, 1
- Biosynthesis of ansamycins: 1, 2
- Bisphenol degradation: 1, 1
- Primary bile acid biosynthesis: 1, 0
- Polycyclic aromatic hydrocarbon degradation: 1, 0
- Atrazine degradation: 1, 2

Biomass reaction BIOMASS_REACTION: glycine + L-tyrosine zwitterion + L-aspartate(1-) + L-lysinium(1+) + L-threonine zwitterion + L-isoleucine zwitterion + L-leucine zwitterion + L-valine zwitterion + L-argininium(1+) + L-asparagine zwitterion + glutamate(1-) + L-glutamine zwitterion + L-proline + L-histidine zwitterion + L-alanine zwitterion + L-serine + L-cysteine zwitterion + L-methionine zwitterion + L-phenylalanine + L-tryptophan zwitterion + AMP + GMP(3-) + CMP + UMP(2-) + dAMP + dGMP(2-) + dCMP(2-) + dTMP + glycogen + ATP => ADP + phosphate + biomass